One subsystem of Lactobacillus thailandensis DSM 22698 = JCM 13996 (Tjmoutinho/Lactobacillus), a genome-scale metabolic model of Lacticaseibacillus thailandensis DSM 22698 = JCM 13996: 3 reactions and 4 genes.
The model file names no subsystems; reactions are grouped by the subsystem or pathway that their identifiers have in BiGG, VMH, KEGG or MetaCyc, so a group may be only a fragment of its pathway.

1. 4-hydroxy-5-phenyltetrahydro-1,3-oxazin-2-one:NAD+ oxidoreductase, EC 1.1.1.1
   NAD + 4-Hydroxy-5-phenyltetrahydro-1,3-oxazin-2-one <-> NADH + H+ + 5-Phenyl-1,3-oxazinane-2,4-dione  (cytosol)
   Genes: 1423810_._4_._peg_._1433 or 1423810_._4_._peg_._1591 or 1423810_._4_._peg_._1592 or 1423810_._4_._peg_._1818

2. alcophosphamide:NAD+ oxidoreductase, EC 1.1.1.1
   NADH + H+ + Aldophosphamide <-> NAD + Alcophosphamide  (cytosol)
   Genes: 1423810_._4_._peg_._1433 or 1423810_._4_._peg_._1591 or 1423810_._4_._peg_._1592 or 1423810_._4_._peg_._1818

3. 2-phenyl-1,3-propanediol monocarbamate:NAD+ oxidoreductase, EC 1.1.1.1
   NAD + 2-Phenyl-1,3-propanediol monocarbamate <-> NADH + H+ + 3-Carbamoyl-2-phenylpropionaldehyde  (cytosol)
   Genes: 1423810_._4_._peg_._1433 or 1423810_._4_._peg_._1591 or 1423810_._4_._peg_._1592 or 1423810_._4_._peg_._1818

Subsystem: Drug metabolism - cytochrome P450